Path2Models BMID000000142714: Citrate cycle (TCA cycle)
Organism: Chlamydia trachomatis L1/440/LN
21 reactions and 20 genes.
The model assigns no subsystems; reactions are grouped by the KEGG pathway of their KEGG reaction, so a group may be only a fragment of its pathway. Arrows are two-way because the pipeline did not curate directions.

- H(+) + oxalatosuccinate(3-) <=> CO(2) + 2-oxoglutarate in the intracellular. oxalosuccinate carboxy-lyase (2-oxoglutarate-forming) (EC 1.1.1.41, 1.1.1.42, 4.1.1.-), no gene assigned.
- 2 H(+) + 2-oxoglutarate + Thiamine diphosphate <=> CO(2) + 3-Carboxy-1-hydroxypropyl-ThPP in the intracellular. R00621 (EC 1.2.4.2), encoded by L1440_00056 or L1440_00057 or L1440_00417 or L1440_00588.
- [Dihydrolipoyllysine-residue succinyltransferase] S-succinyldihydrolipoyllysine + Thiamine diphosphate <=> 3-Carboxy-1-hydroxypropyl-ThPP + Enzyme N6-(lipoyl)lysine in the intracellular. R03316 (EC 1.2.4.2), encoded by L1440_00056 or L1440_00057 or L1440_00417 or L1440_00588.
- H(+) + [Dihydrolipoyllysine-residue acetyltransferase] S-acetyldihydrolipoyllysine + Thiamine diphosphate <=> 2-Hydroxyethyl-ThPP + Enzyme N6-(lipoyl)lysine in the intracellular. R03270 (EC 1.2.4.1), encoded by L1440_00252 or L1440_00253 or L1440_00254 or L1440_00588.
- H(+) + H(+) + pyruvate + Thiamine diphosphate <=> CO(2) + 2-Hydroxyethyl-ThPP in the intracellular. pyruvate:thiamin diphosphate acetaldehydetransferase (decarboxylating) (EC 1.2.4.1, 2.2.1.6, 4.1.1.1), encoded by L1440_00252 or L1440_00253 or L1440_00254 or L1440_00588 or MetaCyc_GJU4_259_MONOMER or MetaCyc_GJU4_260_MONOMER or MetaCyc_GJU4_261_MONOMER.
- H(+) + oxaloacetate + GTP <=> CO(2) + GDP(2-) + phosphoenolpyruvate in the intracellular. GTP:oxaloacetate carboxy-lyase (adding GTP;phosphoenolpyruvate-forming) (EC 4.1.1.32), encoded by L1440_00754 or MetaCyc_GJU4_751_MONOMER.
- H(+) + CO(2) + phosphoenolpyruvate + IDP <=> ITP(3-) + oxaloacetate in the intracellular. ITP:oxaloacetate carboxy-lyase (adding ITP; phosphoenolpyruvate-forming) (EC 4.1.1.32, 4.1.1.49), encoded by L1440_00754.
- H(+) + phosphate + IDP + succinyl-CoA(5-) <=> CoA + succinate(2-) + ITP(3-) in the intracellular. Succinate:CoA ligase (IDP-forming) (EC 6.2.1.4), encoded by L1440_00877 or L1440_00878.
- ADP + phosphate + succinyl-CoA(5-) <=> CoA + succinate(2-) + ATP in the intracellular. Succinate:CoA ligase (ADP-forming) (EC 6.2.1.4, 6.2.1.5), encoded by L1440_00877 or L1440_00878.
- H(+) + CoA + succinate(2-) + GTP <=> GDP(2-) + phosphate + succinyl-CoA(5-) in the intracellular. Succinate:CoA ligase (GDP-forming) (EC 6.2.1.4), encoded by L1440_00877 or L1440_00878.
- dihydrolipoylprotein + succinyl-CoA(5-) <=> CoA + [Dihydrolipoyllysine-residue succinyltransferase] S-succinyldihydrolipoyllysine in the intracellular. succinyl-CoA:enzyme N6-(dihydrolipoyl)lysine S-succinyltransferase (EC 2.3.1.61), encoded by L1440_00057 or L1440_00417 or L1440_00056 or L1440_00588.
- 2 H(+) + CO(2) + 2 reduced ferredoxin + succinyl-CoA(5-) <=> CoA + 2 oxidized ferredoxin + 2-oxoglutarate in the intracellular. 2-oxoglutarate:ferredoxin oxidoreductase (decarboxylating) (EC 1.2.7.3), encoded by L1440_00056 or L1440_00057 or L1440_00417 or L1440_00588.
- H(+) + CO(2) + reduced ferredoxin + acetyl-CoA(4-) <=> CoA + oxidized ferredoxin + pyruvate in the intracellular. pyruvate:ferredoxin 2-oxidoreductase (CoA-acetylating) (EC 1.2.7.-, 1.2.7.1), encoded by L1440_00252 or L1440_00253 or L1440_00254 or L1440_00588.
- succinate(2-) + Ubiquinone <=> Ubiquinol + fumarate(2-) in the intracellular. Succinate:ubiquinone oxidoreductase (EC 1.3.5.1), encoded by L1440_00622 or L1440_00623 or L1440_00624.
- H2O + fumarate(2-) <=> (S)-malate in the intracellular. (S)-malate hydro-lyase (fumarate-forming) (EC 4.2.1.2), encoded by L1440_00914.
- H(+) + NADH(2-) + oxaloacetate <=> NAD(+) + (S)-malate in the intracellular. (S)-malate:NAD+ oxidoreductase (EC 1.1.1.299, 1.1.1.37, 1.1.1.38), encoded by L1440_00392.
- H(+) + NADH(2-) + Enzyme N6-(lipoyl)lysine <=> dihydrolipoylprotein + NAD(+) in the intracellular. enzyme N6-(dihydrolipoyl)lysine:NAD+ oxidoreductase (EC 1.8.1.4), encoded by L1440_00588 or L1440_00056 or L1440_00057 or L1440_00417 or L1440_00354 or L1440_00252 or L1440_00253 or L1440_00254.
- dihydrolipoylprotein + acetyl-CoA(4-) <=> CoA + [Dihydrolipoyllysine-residue acetyltransferase] S-acetyldihydrolipoyllysine in the intracellular. acetyl-CoA:enzyme N6-(dihydrolipoyl)lysine S-acetyltransferase (EC 2.3.1.12), encoded by L1440_00254 or L1440_00252 or L1440_00253 or L1440_00588.
- CO(2) + ADP + phosphoenolpyruvate <=> ATP + oxaloacetate in the intracellular. ATP:oxaloacetate carboxy-lyase (transphosphorylating;phosphoenolpyruvate-forming) (EC 4.1.1.49), encoded by L1440_00754 or MetaCyc_GJU4_751_MONOMER.
- H2O + acetyl-CoA(4-) + oxaloacetate <=> H(+) + CoA + citrate in the intracellular. acetyl-CoA:oxaloacetate C-acetyltransferase (thioester-hydrolysing) (EC 2.3.3.1, 2.3.3.3, 4.1.3.7), no gene assigned.
- H2O + cis-aconitate(3-) <=> citrate in the intracellular. citrate hydro-lyase (cis-aconitate-forming) (EC 4.2.1.3, 4.2.1.4), no gene assigned.